One subsystem of Lactobacillus salivarius strain 609_LSAL (Tjmoutinho/Lactobacillus), a genome-scale metabolic model of Ligilactobacillus salivarius: 89 reactions and 63 genes.
The model file names no subsystems; reactions are grouped by the subsystem or pathway that their identifiers have in BiGG, VMH, KEGG or MetaCyc, so a group may be only a fragment of its pathway.

reaction | equation | compartment | EC | gene rule | PMID
hydrogenase (ubiquinone-8: 2 protons) | 2 H+ [cytosol] + H2 [cytosol] + Ubiquinone-8 [cytosol] => 2 H+ [extracellular] + Ubiquinol-8 [cytosol] | several | 1.18.99.1 | 1624_._26_._peg_._880 | -
L-methionine R-oxide transport via ABC system | H2O [cytosol] + ATP [cytosol] + L-methionine R-oxide [extracellular] => ADP [cytosol] + Phosphate [cytosol] + H+ [cytosol] + L-methionine R-oxide [cytosol] | several | - | (1624_._26_._peg_._1116 or 1624_._26_._peg_._1128) and (1624_._26_._peg_._1117 or 1624_._26_._peg_._1126) | -
Lead (Pb+2) ABC transporter | H2O [cytosol] + ATP [cytosol] + Pb [cytosol] => ADP [cytosol] + Phosphate [cytosol] + H+ [cytosol] + Pb [extracellular] | several | - | 1624_._26_._peg_._1095 or 1624_._26_._peg_._572 | -
glycine transport in/out via proton symport | Glycine [extracellular] + H+ [extracellular] <=> Glycine [cytosol] + H+ [cytosol] | several | 2.A.3.1.- | 1624_._26_._peg_._1031 | -
oligopeptide-transporting ATPase | H2O [cytosol] + ATP [cytosol] + L-alanylglycine [extracellular] => ADP [cytosol] + Phosphate [cytosol] + H+ [cytosol] + L-alanylglycine [cytosol] | several | 3.6.3.23, 3.A.1.5.- | 1624_._26_._peg_._1342 or 1624_._26_._peg_._1344 or 1624_._26_._peg_._1343 or (1624_._26_._peg_._1346 or 1624_._26_._peg_._1366 or 1624_._26_._peg_._1504) | -
Dipeptide transport via ABC system (ala-thr) | H2O [cytosol] + ATP [cytosol] + ala-L-Thr-L [extracellular] => ADP [cytosol] + Phosphate [cytosol] + H+ [cytosol] + ala-L-Thr-L [cytosol] | several | 3.A.1.5.- | 1624_._26_._peg_._1342 or 1624_._26_._peg_._1344 or 1624_._26_._peg_._1343 or (1624_._26_._peg_._1346 or 1624_._26_._peg_._1366 or 1624_._26_._peg_._1504) | -
Dipeptide transport via ABC system (ala-glu) | H2O [cytosol] + ATP [cytosol] + ala-L-glu-L [extracellular] => ADP [cytosol] + Phosphate [cytosol] + H+ [cytosol] + ala-L-glu-L [cytosol] | several | 3.A.1.5.- | 1624_._26_._peg_._1342 or 1624_._26_._peg_._1344 or 1624_._26_._peg_._1343 or (1624_._26_._peg_._1346 or 1624_._26_._peg_._1366 or 1624_._26_._peg_._1504) | -
salicin transport via PEP:Pyr PTS | Phosphoenolpyruvate [cytosol] + Salicin [extracellular] <=> Pyruvate [cytosol] + Salicin-6P [cytosol] | several | - | 1624_._26_._peg_._1069 and 1624_._26_._peg_._1456 and 1624_._26_._peg_._1456 and 1624_._26_._peg_._1456 | -
D-glucosamine transport via PEP:Pyr PTS | Phosphoenolpyruvate [cytosol] + GLUM [extracellular] <=> Pyruvate [cytosol] + D-Glucosamine phosphate [cytosol] | several | - | 1624_._26_._peg_._1069 | -
D-fructose transport via PEP:Pyr PTS | Phosphoenolpyruvate [cytosol] + D-Fructose [extracellular] <=> Pyruvate [cytosol] + D-fructose-1-phosphate [cytosol] | several | - | 1624_._26_._peg_._1069 and 1624_._26_._peg_._1099 and 1624_._26_._peg_._1099 and 1624_._26_._peg_._1099 | -
mannitol transport via PEP:Pyr PTS | Phosphoenolpyruvate [cytosol] + D-Mannitol [extracellular] <=> Pyruvate [cytosol] + D-mannitol-1-phosphate [cytosol] | several | - | 1624_._26_._peg_._1069 and 1624_._26_._peg_._951 and 1624_._26_._peg_._951 and 1624_._26_._peg_._952 | -
maltose transport via PEP:Pyr PTS | Phosphoenolpyruvate [cytosol] + Maltose [extracellular] <=> Pyruvate [cytosol] + maltose-6-phosphate [cytosol] | several | - | 1624_._26_._peg_._1069 | -
sucrose transport via PEP:Pyr PTS | Phosphoenolpyruvate [cytosol] + Sucrose [extracellular] <=> Pyruvate [cytosol] + 6-Phosphosucrose [cytosol] | several | - | 1624_._26_._peg_._1069 and 1624_._26_._peg_._1823 and 1624_._26_._peg_._1823 | -
Galactitol transport via PEP:Pyr PTS | Phosphoenolpyruvate [cytosol] + Dulcose [extracellular] <=> Pyruvate [cytosol] + Galactitol 1-phosphate [cytosol] | several | - | (1624_._26_._peg_._1709 or 1624_._26_._peg_._314) and 1624_._26_._peg_._1069 and 1624_._26_._peg_._1710 and 1624_._26_._peg_._1711 | -
N-Acetyl-D-glucosamine transport via PEP:Pyr PTS | Phosphoenolpyruvate [cytosol] + N-Acetyl-D-glucosamine [extracellular] <=> Pyruvate [cytosol] + N-Acetyl-D-glucosamine 6-phosphate [cytosol] | several | - | 1624_._26_._peg_._1069 | -
arbutin transport via PEP:Pyr PTS | Phosphoenolpyruvate [cytosol] + Ursin [extracellular] <=> Pyruvate [cytosol] + Arbutin-6P [cytosol] | several | - | 1624_._26_._peg_._1069 and 1624_._26_._peg_._1456 and 1624_._26_._peg_._1456 and 1624_._26_._peg_._1456 | -
D-sorbitol transport via PEP:Pyr PTS | Phosphoenolpyruvate [cytosol] + Sorbitol [extracellular] <=> Pyruvate [cytosol] + Sorbitol 6-phosphate [cytosol] | several | - | (1624_._26_._peg_._758 or 1624_._26_._peg_._948) and 1624_._26_._peg_._1069 and 1624_._26_._peg_._946 | -
D-mannose transport via PEP:Pyr PTS | Phosphoenolpyruvate [cytosol] + D-Mannose [extracellular] <=> Pyruvate [cytosol] + D-mannose-6-phosphate [cytosol] | several | - | (1624_._26_._peg_._1798 or 1624_._26_._peg_._200) or ((1624_._26_._peg_._1360 or 1624_._26_._peg_._1800 or 1624_._26_._peg_._198) and (1624_._26_._peg_._1799 or 1624_._26_._peg_._199) and (1624_._26_._peg_._1800 or 1624_._26_._peg_._198) and 1624_._26_._peg_._1069) | -
D-glucose transport via PEP:Pyr PTS | D-Glucose [extracellular] + Phosphoenolpyruvate [cytosol] <=> Pyruvate [cytosol] + D-glucose-6-phosphate [cytosol] | several | - | 1624_._26_._peg_._1069 | -
trehalose transport via PEP:Pyr PTS | Phosphoenolpyruvate [cytosol] + TRHL [extracellular] <=> Pyruvate [cytosol] + Trehalose 6-phosphate [cytosol] | several | - | 1624_._26_._peg_._1069 and 1624_._26_._peg_._1163 and 1624_._26_._peg_._1163 | -
cellobiose transport via PEP:Pyr PTS | Phosphoenolpyruvate [cytosol] + CELB [extracellular] <=> Pyruvate [cytosol] + cellobiose 6-phoshate [cytosol] | several | - | 1624_._26_._peg_._447 | -
Cadmium-translocating P-type ATPase | H2O [cytosol] + ATP [cytosol] + Cd2+ [cytosol] => ADP [cytosol] + Phosphate [cytosol] + H+ [cytosol] + Cd2+ [extracellular] | several | 3.6.3.3, 3.6.3.46, 3.A.3.-.- | 1624_._26_._peg_._1095 or 1624_._26_._peg_._572 | -
H2Ot5 | H2O [cytosol] => H2O [extracellular] | several | - | - | -
Na+/glutamate symport | L-Glutamate [extracellular] + Na+ [extracellular] <=> L-Glutamate [cytosol] + Na+ [cytosol] | several | - | 1624_._26_._peg_._761 | -
glycerol-3-phosphate transport in via proton symport | H+ [extracellular] + Glycerol-3-phosphate [extracellular] <=> H+ [cytosol] + Glycerol-3-phosphate [cytosol] | several | - | 1624_._26_._peg_._1181 | -
oligopeptide-transporting ATPase | H2O [cytosol] + ATP [cytosol] + Cys-Gly [extracellular] => ADP [cytosol] + Phosphate [cytosol] + H+ [cytosol] + Cys-Gly [cytosol] | several | 3.6.3.23, 3.A.1.5.- | 1624_._26_._peg_._1342 or 1624_._26_._peg_._1344 or 1624_._26_._peg_._1343 or (1624_._26_._peg_._1346 or 1624_._26_._peg_._1366 or 1624_._26_._peg_._1504) | -
Ammonia transport via diffusion | NH3 [extracellular] <=> NH3 [cytosol] | several | - | 1624_._26_._peg_._49 | -
oligopeptide-transporting ATPase | H2O [cytosol] + ATP [cytosol] + Gly-Met [extracellular] => ADP [cytosol] + Phosphate [cytosol] + H+ [cytosol] + Gly-Met [cytosol] | several | 3.6.3.23, 3.A.1.5.- | 1624_._26_._peg_._1342 or 1624_._26_._peg_._1344 or 1624_._26_._peg_._1343 or (1624_._26_._peg_._1346 or 1624_._26_._peg_._1366 or 1624_._26_._peg_._1504) | -
phosphate-transporting ATPase | H2O [cytosol] + ATP [cytosol] + Phosphate [extracellular] <=> ADP [cytosol] + 2 Phosphate [cytosol] + H+ [cytosol] | several | 3.6.3.27, 3.A.1.7.-, 7.3.2.1 | (1624_._26_._peg_._1028 or 1624_._26_._peg_._1663) and (1624_._26_._peg_._1661 or 1624_._26_._peg_._1662) and 1624_._26_._peg_._1026 and 1624_._26_._peg_._1027 | -
nonpolar-amino-acid-transporting ATPase | H2O [cytosol] + ATP [cytosol] + L-Methionine [extracellular] => ADP [cytosol] + Phosphate [cytosol] + L-Methionine [cytosol] + H+ [cytosol] | several | 3.6.3.22 | (1624_._26_._peg_._1116 or 1624_._26_._peg_._1128) and (1624_._26_._peg_._1117 or 1624_._26_._peg_._1126) | -
cytochrome oxidase bo3 (ubiquinol-8: 2.5 protons) | 0.5 O2 [cytosol] + 2.5 H+ [cytosol] + Ubiquinol-8 [cytosol] => H2O [cytosol] + 2.5 H+ [extracellular] + Ubiquinone-8 [cytosol] | several | - | 1624_._26_._peg_._879 and 1624_._26_._peg_._880 | -
zinc transport via ABC system | H2O [cytosol] + ATP [cytosol] + Zn2+ [extracellular] => ADP [cytosol] + Phosphate [cytosol] + Zn2+ [cytosol] + H+ [cytosol] | several | 3.A.1.15.-, 7.2.2.s | 1624_._26_._peg_._982 | -
oligopeptide-transporting ATPase | H2O [cytosol] + ATP [cytosol] + ala-L-asp-L [extracellular] => ADP [cytosol] + Phosphate [cytosol] + H+ [cytosol] + ala-L-asp-L [cytosol] | several | 3.6.3.23, 3.A.1.5.- | 1624_._26_._peg_._1342 or 1624_._26_._peg_._1344 or 1624_._26_._peg_._1343 or (1624_._26_._peg_._1346 or 1624_._26_._peg_._1366 or 1624_._26_._peg_._1504) | -
Gly-Phe ABC transporters | H2O [cytosol] + ATP [cytosol] + Gly-Phe [extracellular] => ADP [cytosol] + Phosphate [cytosol] + H+ [cytosol] + Gly-Phe [cytosol] | several | 3.A.1.5.- | 1624_._26_._peg_._1342 or 1624_._26_._peg_._1344 or 1624_._26_._peg_._1343 or (1624_._26_._peg_._1346 or 1624_._26_._peg_._1366 or 1624_._26_._peg_._1504) | -
D-serine transport via proton symport | H+ [extracellular] + D-Serine [extracellular] <=> H+ [cytosol] + D-Serine [cytosol] | several | 2.A.3.1.- | 1624_._26_._peg_._1031 | -
SERt2 | L-Serine [extracellular] + H+ [extracellular] <=> L-Serine [cytosol] + H+ [cytosol] | several | 2.A.42.-.- | 1624_._26_._peg_._1031 | -
D-methionine transport via ABC system | H2O [cytosol] + ATP [cytosol] + D-Methionine [extracellular] => ADP [cytosol] + Phosphate [cytosol] + H+ [cytosol] + D-Methionine [cytosol] | several | 7.4.2.j | (1624_._26_._peg_._1116 or 1624_._26_._peg_._1128) and (1624_._26_._peg_._1117 or 1624_._26_._peg_._1126) | -
Gly-Cys ABC transporters | H2O [cytosol] + ATP [cytosol] + Gly-Cys [extracellular] => ADP [cytosol] + Phosphate [cytosol] + H+ [cytosol] + Gly-Cys [cytosol] | several | 3.A.1.5.- | 1624_._26_._peg_._1342 or 1624_._26_._peg_._1344 or 1624_._26_._peg_._1343 or (1624_._26_._peg_._1346 or 1624_._26_._peg_._1366 or 1624_._26_._peg_._1504) | -
Xanthine ion-coupled transport | H+ [extracellular] + XAN [extracellular] <=> H+ [cytosol] + XAN [cytosol] | several | 2.A.40.-.- | 1624_._26_._peg_._1488 | -
oligopeptide-transporting ATPase | H2O [cytosol] + ATP [cytosol] + Gly-Gln [extracellular] => ADP [cytosol] + Phosphate [cytosol] + H+ [cytosol] + Gly-Gln [cytosol] | several | 3.6.3.23, 3.A.1.5.- | 1624_._26_._peg_._1342 or 1624_._26_._peg_._1344 or 1624_._26_._peg_._1343 or (1624_._26_._peg_._1346 or 1624_._26_._peg_._1366 or 1624_._26_._peg_._1504) | -
riboflavin transport in via proton symport | H+ [extracellular] + Riboflavin [extracellular] <=> H+ [cytosol] + Riboflavin [cytosol] | several | - | 1624_._26_._peg_._849 | -
D-alanine transport via proton symport | H+ [extracellular] + D-Alanine [extracellular] <=> H+ [cytosol] + D-Alanine [cytosol] | several | 2.A.3.1.- | 1624_._26_._peg_._1031 or 1624_._26_._peg_._1031 | -
Na+/malate symporter | L-Malate [extracellular] + Na+ [extracellular] <=> L-Malate [cytosol] + Na+ [cytosol] | several | - | 1624_._26_._peg_._461 or 1624_._26_._peg_._872 | -
Maltose permease MAL31 | H+ [extracellular] + L-Malate [extracellular] <=> H+ [cytosol] + L-Malate [cytosol] | several | 2.A.56.-.- | 1624_._26_._peg_._461 or 1624_._26_._peg_._872 | -
L-lysine reversible transport via proton symport | L-Lysine [extracellular] + H+ [extracellular] <=> L-Lysine [cytosol] + H+ [cytosol] | several | - | 1624_._26_._peg_._1076 | -
Gly-Try ABC transporters | H2O [cytosol] + ATP [cytosol] + Gly-Tyr [extracellular] => ADP [cytosol] + Phosphate [cytosol] + H+ [cytosol] + Gly-Tyr [cytosol] | several | 3.A.1.5.- | 1624_._26_._peg_._1342 or 1624_._26_._peg_._1344 or 1624_._26_._peg_._1343 or (1624_._26_._peg_._1346 or 1624_._26_._peg_._1366 or 1624_._26_._peg_._1504) | -
ATP phosphohydrolase (ferric-ion-transporting) | H2O [cytosol] + ATP [cytosol] + fe3 [extracellular] => ADP [cytosol] + Phosphate [cytosol] + H+ [cytosol] + fe3 [cytosol] | several | 3.6.3.30, 7.2.2.e | - | -
Proton sodium antiport | H+ [cytosol] + Na+ [extracellular] <=> H+ [extracellular] + Na+ [cytosol] | several | - | 1624_._26_._peg_._1677 or 1624_._26_._peg_._561 or (1624_._26_._peg_._1382 and 1624_._26_._peg_._561) | -
manganese transport in via proton symport | Mn2+ [extracellular] + H+ [extracellular] => Mn2+ [cytosol] + H+ [cytosol] | several | 2.A.55.-.- | 1624_._26_._peg_._436 | -
cobalt transport in/out via permease (no H+) | Co2+ [cytosol] <=> Co2+ [extracellular] | several | - | 1624_._26_._peg_._385 | -
L-methionine S-oxide transport via ABC system | H2O [cytosol] + ATP [cytosol] + L-Methionine S-oxide [extracellular] => ADP [cytosol] + Phosphate [cytosol] + H+ [cytosol] + L-Methionine S-oxide [cytosol] | several | - | (1624_._26_._peg_._1116 or 1624_._26_._peg_._1128) and (1624_._26_._peg_._1117 or 1624_._26_._peg_._1126) | -
Transport of a-ketoglutarate, extracellular | 2-Oxoglutarate [extracellular] + H+ [extracellular] <=> 2-Oxoglutarate [cytosol] + H+ [cytosol] | several | 2.A.1.6.- | 1624_._26_._peg_._461 or 1624_._26_._peg_._872 | -
Mercury (Hg+2) ABC transporter | H2O [cytosol] + ATP [cytosol] + Hg2+ [cytosol] => ADP [cytosol] + Phosphate [cytosol] + H+ [cytosol] + Hg2+ [extracellular] | several | - | 1624_._26_._peg_._1095 or 1624_._26_._peg_._572 | -
oligopeptide-transporting ATPase | H2O [cytosol] + ATP [cytosol] + Ala-Leu [extracellular] => ADP [cytosol] + Phosphate [cytosol] + H+ [cytosol] + Ala-Leu [cytosol] | several | 3.6.3.23, 3.A.1.5.- | 1624_._26_._peg_._1342 or 1624_._26_._peg_._1344 or 1624_._26_._peg_._1343 or (1624_._26_._peg_._1346 or 1624_._26_._peg_._1366 or 1624_._26_._peg_._1504) | -
oligopeptide-transporting ATPase | H2O [cytosol] + ATP [cytosol] + gly-asp-L [extracellular] => ADP [cytosol] + Phosphate [cytosol] + H+ [cytosol] + gly-asp-L [cytosol] | several | 3.6.3.23 | 1624_._26_._peg_._1342 or 1624_._26_._peg_._1344 or 1624_._26_._peg_._1343 or (1624_._26_._peg_._1346 or 1624_._26_._peg_._1366 or 1624_._26_._peg_._1504) | -
cytochrome oxidase bd (menaquinol-8: 2 protons) | 0.5 O2 [cytosol] + 2 H+ [cytosol] + Menaquinol 8 [cytosol] => H2O [cytosol] + 2 H+ [extracellular] + Menaquinone 8 [cytosol] | several | - | 1624_._26_._peg_._880 or 1624_._26_._peg_._879 | -
Hypoxanthine ion-coupled transport | H+ [extracellular] + HYXN [extracellular] <=> H+ [cytosol] + HYXN [cytosol] | several | - | 1624_._26_._peg_._1606 | -
Dipeptide transport via ABC system (gly-pro-L) | H2O [cytosol] + ATP [cytosol] + gly-pro-L [extracellular] => ADP [cytosol] + Phosphate [cytosol] + H+ [cytosol] + gly-pro-L [cytosol] | several | 3.A.1.5.- | 1624_._26_._peg_._1342 or 1624_._26_._peg_._1344 or 1624_._26_._peg_._1343 or (1624_._26_._peg_._1346 or 1624_._26_._peg_._1366 or 1624_._26_._peg_._1504) | -
Gly-Leu ABC transporters | H2O [cytosol] + ATP [cytosol] + Gly-Leu [extracellular] => ADP [cytosol] + Phosphate [cytosol] + H+ [cytosol] + Gly-Leu [cytosol] | several | 3.A.1.5.- | 1624_._26_._peg_._1342 or 1624_._26_._peg_._1344 or 1624_._26_._peg_._1343 or (1624_._26_._peg_._1346 or 1624_._26_._peg_._1366 or 1624_._26_._peg_._1504) | -
Biotin ABC transporter | H2O [cytosol] + ATP [cytosol] + BIOT [extracellular] => ADP [cytosol] + Phosphate [cytosol] + H+ [cytosol] + BIOT [cytosol] | several | - | 1624_._26_._peg_._1815 | -
O2 transport via diffusion | O2 [extracellular] <=> O2 [cytosol] | several | - | - | -
Dipeptide transport via ABC system (gly-glu) | H2O [cytosol] + ATP [cytosol] + gly-glu-L [extracellular] => ADP [cytosol] + Phosphate [cytosol] + H+ [cytosol] + gly-glu-L [cytosol] | several | - | 1624_._26_._peg_._1342 or 1624_._26_._peg_._1344 or 1624_._26_._peg_._1343 or (1624_._26_._peg_._1346 or 1624_._26_._peg_._1366 or 1624_._26_._peg_._1504) | -
oligopeptide-transporting ATPase | H2O [cytosol] + ATP [cytosol] + Ala-Gln [extracellular] => ADP [cytosol] + Phosphate [cytosol] + H+ [cytosol] + Ala-Gln [cytosol] | several | 3.6.3.23, 3.A.1.5.- | 1624_._26_._peg_._1342 or 1624_._26_._peg_._1344 or 1624_._26_._peg_._1343 or (1624_._26_._peg_._1346 or 1624_._26_._peg_._1366 or 1624_._26_._peg_._1504) | -
Uracil permease | H+ [extracellular] + Uracil [extracellular] <=> H+ [cytosol] + Uracil [cytosol] | several | 2.A.40.-.- | 1624_._26_._peg_._352 | -
Dipeptide transport via ABC system (met-ala) | H2O [cytosol] + ATP [cytosol] + met-L-ala-L [extracellular] => ADP [cytosol] + Phosphate [cytosol] + H+ [cytosol] + met-L-ala-L [cytosol] | several | 3.A.1.5.- | 1624_._26_._peg_._1342 or 1624_._26_._peg_._1344 or 1624_._26_._peg_._1343 or (1624_._26_._peg_._1346 or 1624_._26_._peg_._1366 or 1624_._26_._peg_._1504) | -
Dipeptide transport via ABC system (gly-asn) | H2O [cytosol] + ATP [cytosol] + gly-asn-L [extracellular] => ADP [cytosol] + Phosphate [cytosol] + H+ [cytosol] + gly-asn-L [cytosol] | several | 3.A.1.5.- | 1624_._26_._peg_._1342 or 1624_._26_._peg_._1344 or 1624_._26_._peg_._1343 or (1624_._26_._peg_._1346 or 1624_._26_._peg_._1366 or 1624_._26_._peg_._1504) | -
Potassium uptake | K+ [extracellular] <=> K+ [cytosol] | several | 1.A.1.-.- | 1624_._26_._peg_._94 | -
oligopeptide-transporting ATPase | H2O [cytosol] + ATP [cytosol] + Ala-His [extracellular] => ADP [cytosol] + Phosphate [cytosol] + H+ [cytosol] + Ala-His [cytosol] | several | 3.6.3.23, 3.A.1.5.- | 1624_._26_._peg_._1342 or 1624_._26_._peg_._1344 or 1624_._26_._peg_._1343 or (1624_._26_._peg_._1346 or 1624_._26_._peg_._1366 or 1624_._26_._peg_._1504) | -
CO2 transporter via diffusion | CO2 [extracellular] <=> CO2 [cytosol] | several | - | - | -
sulfate transport in via proton symport | Sulfate [extracellular] + H+ [extracellular] => Sulfate [cytosol] + H+ [cytosol] | several | 2.A.53.-.- | - | -
Menaquinone transport | Menaquinone 7 [extracellular] => Menaquinone 7 [cytosol] | several | - | - | -
CoA transporter | CoA [extracellular] => CoA [cytosol] | several | - | - | -
nonpolar-amino-acid-transporting ATPase | H2O [cytosol] + ATP [cytosol] + L-Valine [extracellular] => ADP [cytosol] + Phosphate [cytosol] + H+ [cytosol] + L-Valine [cytosol] | several | 3.6.3.22 | - | -
Heme transport via ABC system | H2O [cytosol] + ATP [cytosol] + Heme [extracellular] => ADP [cytosol] + Phosphate [cytosol] + Heme [cytosol] + H+ [cytosol] | several | - | - | -
NADP transporter | NADP [extracellular] => NADP [cytosol] | several | - | - | -
folate transport via proton simport | H+ [extracellular] + Folate [extracellular] => H+ [cytosol] + Folate [cytosol] | several | - | - | -
nonpolar-amino-acid-transporting ATPase | H2O [cytosol] + ATP [cytosol] + L-Isoleucine [extracellular] => ADP [cytosol] + Phosphate [cytosol] + H+ [cytosol] + L-Isoleucine [cytosol] | several | 3.6.3.22 | - | -
L-tryptophan transport in via proton symport | L-Tryptophan [extracellular] + H+ [extracellular] => L-Tryptophan [cytosol] + H+ [cytosol] | several | 2.A.3.1.- | - | -
chlorideion transport out via diffusion | Cl- [extracellular] => Cl- [cytosol] | several | - | - | -
ATP-dependent permease AUS1 | Lanosterol [extracellular] => Lanosterol [cytosol] | several | - | - | -
thiamine transport via ABC system | H2O [cytosol] + ATP [cytosol] + Thiamin [extracellular] => ADP [cytosol] + Phosphate [cytosol] + H+ [cytosol] + Thiamin [cytosol] | several | 7.6.2.p | - | -
Octadecanoate transport via proton symport | H+ [extracellular] + ocdca [extracellular] => H+ [cytosol] + ocdca [cytosol] | several | - | - | -
calcium transport in/out via proton antiporter | Ca2+ [extracellular] + H+ [cytosol] => Ca2+ [cytosol] + H+ [extracellular] | several | 2.A.19.-.- | - | -
spermidine transport via ABC system | H2O [cytosol] + ATP [cytosol] + Spermidine [extracellular] => ADP [cytosol] + Phosphate [cytosol] + H+ [cytosol] + Spermidine [cytosol] | several | 3.6.3.31 | - | -
Guanosine ion-coupled transport | H+ [extracellular] + Guanosine [extracellular] => H+ [cytosol] + Guanosine [cytosol] | several | - | - | -
Copper transport via ABC system | H2O [cytosol] + ATP [cytosol] + Cu2+ [extracellular] => ADP [cytosol] + Phosphate [cytosol] + Cu2+ [cytosol] + H+ [cytosol] | several | - | 1624_._26_._peg_._1095 or 1624_._26_._peg_._1351 or 1624_._26_._peg_._572 or 1624_._26_._peg_._856 | -
Copper-transporting ATPase | H2O [cytosol] + ATP [cytosol] + Cu2+ [cytosol] => ADP [cytosol] + Phosphate [cytosol] + Cu2+ [extracellular] + H+ [cytosol] | several | 3.6.3.-, 3.6.3.4, 3.A.3.-.- | 1624_._26_._peg_._1095 or 1624_._26_._peg_._1351 or 1624_._26_._peg_._572 or 1624_._26_._peg_._856 | -
Mg2+-importing ATPase | H2O [cytosol] + ATP [cytosol] + Mg [extracellular] => ADP [cytosol] + Phosphate [cytosol] + H+ [cytosol] + Mg [cytosol] | several | 3.6.3.2, 7.2.2.m | - | -
magnesium transport in/out via permease (no H+) | Mg [cytosol] <=> Mg [extracellular] | several | 1.A.35.-.- | 1624_._26_._peg_._385 | -

Genes: 1624_._26_._peg_._880, 1624_._26_._peg_._1116, 1624_._26_._peg_._1128, 1624_._26_._peg_._1117, 1624_._26_._peg_._1126, 1624_._26_._peg_._1095, 1624_._26_._peg_._572, 1624_._26_._peg_._1031, 1624_._26_._peg_._1342, 1624_._26_._peg_._1344, 1624_._26_._peg_._1343, 1624_._26_._peg_._1346, 1624_._26_._peg_._1366, 1624_._26_._peg_._1504, 1624_._26_._peg_._1069, 1624_._26_._peg_._1456, 1624_._26_._peg_._1099, 1624_._26_._peg_._761, 1624_._26_._peg_._1351, 1624_._26_._peg_._856, 1624_._26_._peg_._1181, 1624_._26_._peg_._951, 1624_._26_._peg_._952, 1624_._26_._peg_._49, 1624_._26_._peg_._1028, 1624_._26_._peg_._1663, 1624_._26_._peg_._1661, 1624_._26_._peg_._1662, 1624_._26_._peg_._1026, 1624_._26_._peg_._1027, 1624_._26_._peg_._879, 1624_._26_._peg_._982, 1624_._26_._peg_._1823, 1624_._26_._peg_._1709, 1624_._26_._peg_._314, 1624_._26_._peg_._1710, 1624_._26_._peg_._1711, 1624_._26_._peg_._1488, 1624_._26_._peg_._849, 1624_._26_._peg_._758, 1624_._26_._peg_._948, 1624_._26_._peg_._946, 1624_._26_._peg_._461, 1624_._26_._peg_._872, 1624_._26_._peg_._1798, 1624_._26_._peg_._200, 1624_._26_._peg_._1360, 1624_._26_._peg_._1800, 1624_._26_._peg_._198, 1624_._26_._peg_._1799, 1624_._26_._peg_._199, 1624_._26_._peg_._1076, 1624_._26_._peg_._1677, 1624_._26_._peg_._561, 1624_._26_._peg_._1382, 1624_._26_._peg_._436, 1624_._26_._peg_._385, 1624_._26_._peg_._1163, 1624_._26_._peg_._1606, 1624_._26_._peg_._1815, 1624_._26_._peg_._352, 1624_._26_._peg_._94, 1624_._26_._peg_._447

Subsystem: Transport